purine deoxyribonucleosides degradation I in an organism or community that the file does not name
Subsystem of MAG1 (Sahak212/metabolic_models), a genome-scale metabolic model of an organism or community that the file does not name. It holds 13 reactions and 2 genes.

reaction | equation | compartment | EC | gene rule | PMID
rxn01137_c0: Adenosine aminohydrolase | H+ + H2O + Adenosine → NH3 + Inosine | cytosol | 3.5.4.4 | gnl_Prokka_MAG1_2_1686593_1687753 | -
rxn01358_c0: inosine:phosphate alpha-D-ribosyltransferase | Phosphate + Inosine ⇌ Ribose 1-phosphate + HYXN | cytosol | 2.4.2.1 | - | -
rxn01985_c0: Deoxyinosine:orthophosphate ribosyltransferase | Phosphate + Deoxyinosine ⇌ HYXN + deoxyribose-1-phosphate | cytosol | 2.4.2.2, 2.4.2.4 | gnl_Prokka_MAG1_2_1238230_1236728 | -
rxn01446_c0: Deoxyguanosine:orthophosphate ribosyltransferase | Phosphate + Deoxyguanosine ⇌ Guanine + deoxyribose-1-phosphate | cytosol | 2.4.2.2, 2.4.2.4 | gnl_Prokka_MAG1_2_1238230_1236728 | -
rxn01548_c0: guanosine:phosphate alpha-D-ribosyltransferase | Phosphate + Guanosine ⇌ Ribose 1-phosphate + Guanine | cytosol | 2.4.2.1 | - | -
rxn01138_c0: Adenosine:phosphate alpha-D-ribosyltransferase | Phosphate + Adenosine ⇌ Adenine + Ribose 1-phosphate | cytosol | 2.4.2.1 | - | -
rxn01859_c0: Deoxyadenosine:orthophosphate ribosyltransferase | Phosphate + Deoxyadenosine ⇌ Adenine + deoxyribose-1-phosphate | cytosol | 2.4.2.1 | - | -
rxn01799_c0: deoxyuridine:orthophosphate 2-deoxy-D-ribosyltransferase | Phosphate + Deoxyuridine ⇌ Uracil + deoxyribose-1-phosphate | cytosol | 2.4.2.2, 2.4.2.4 | gnl_Prokka_MAG1_2_1238230_1236728 | -
rxn01684_c0: purine-nucleoside:phosphate ribosyltransferase | Phosphate + Nebularine ⇌ Ribose 1-phosphate + Purine | cytosol | 2.4.2.1 | - | -
rxn01646_c0: N-Ribosylnicotinamide:orthophosphate ribosyltransferase | Phosphate + N-Ribosylnicotinamide → H+ + Ribose 1-phosphate + Nicotinamide | cytosol | 2.4.2.1 | - | -
rxn01647_c0: Nicotinate D-ribonucleoside:orthophosphate ribosyltransferase | Phosphate + Nicotinate D-ribonucleoside → H+ + Ribose 1-phosphate + Niacin | cytosol | 2.4.2.1 | - | -
rxn01649_c0: Xanthosine:orthophosphate ribosyltransferase | Phosphate + Xanthosine → Ribose 1-phosphate + XAN | cytosol | 2.4.2.1 | - | -
rxn01858_c0: Deoxyadenosine aminohydrolase | H+ + H2O + Deoxyadenosine → NH3 + Deoxyinosine | cytosol | 3.5.4.4 | gnl_Prokka_MAG1_2_1686593_1687753 | -

Genes: gnl_Prokka_MAG1_2_1686593_1687753, gnl_Prokka_MAG1_2_1238230_1236728